One subsystem of Path2Models BMID000000140774, a genome-scale metabolic model of Enterobacter cloacae subsp. cloacae (strain ATCC 13047 / DSM 30054 / NBRC 13535 / NCDC 279-56): 6 reactions and 3 genes.
The model assigns no subsystems; reactions are grouped by the KEGG pathway of their KEGG reaction, so a group may be only a fragment of its pathway. Arrows are two-way because the pipeline did not curate directions.

1. R07771, EC 2.7.7.63
   AMP + a [lipoyl-carrier protein] N6-lipoyl-L-lysine <=> lipoyl-AMP(1-) + apoprotein  (intracellular)
   Genes: ECL_00797

2. ATP:lipoate adenylyltransferase, EC 2.7.7.63
   H(+) + lipoate + ATP <=> diphosphate(3-) + lipoyl-AMP(1-)  (intracellular)
   Genes: ECL_00797

3. lipoyl-[acp]:protein N6-lipoyltransferase, EC 2.3.1.181
   holo-[acyl-carrier protein] + a [lipoyl-carrier protein] N6-lipoyl-L-lysine <=> Lipoyl-[acp] + apoprotein  (intracellular)
   Genes: ECL_03065

4. octanoyl-[acp]:sulfur sulfurtransferase, EC 2.8.1.8
   2 5'-deoxyadenosine + 2 L-methionine zwitterion + Lipoyl-[acp] <=> 2 S-adenosyl-L-methionine + 2 a sulfur acceptor + octanoyl-[acyl-carrier protein]  (intracellular)
   Genes: ECL_03067

5. protein N6-(octanoyl)lysine:sulfur sulfurtransferase, EC 2.8.1.8
   2 5'-deoxyadenosine + 2 L-methionine zwitterion + a [lipoyl-carrier protein] N6-lipoyl-L-lysine <=> 2 S-adenosyl-L-methionine + Protein N6-(octanoyl)lysine + 2 a sulfur acceptor  (intracellular)
   Genes: ECL_03067

6. octanoyl-[acp]:protein N6-octanoyltransferase, EC 2.3.1.181
   apoprotein + octanoyl-[acyl-carrier protein] <=> Protein N6-(octanoyl)lysine + holo-[acyl-carrier protein]  (intracellular)
   Genes: ECL_03065

Subsystem: Lipoic acid metabolism